Starch and sucrose metabolism in Aeromonas salmonicida subsp. salmonicida A449
Subsystem of KBase model GCF_000196395.1, a genome-scale metabolic model of Aeromonas salmonicida subsp. salmonicida A449. It holds 8 reactions and 10 genes.
The model file names no subsystems; reactions are grouped by the subsystem or pathway that their identifiers have in BiGG, VMH, KEGG or MetaCyc, so a group may be only a fragment of its pathway.

reaction | equation | compartment | EC | gene rule | PMID
maltose glucohydrolase | H2O + Maltose -> 2 D-Glucose | cytosol | 3.2.1.20 | ASA_RS00950 | -
Amylomaltase (maltotetraose) | Maltose + Maltotetraose <-> D-Glucose + Maltopentaose | cytosol | 2.4.1.25, 2.4.1.8, 3.2.1.20 | ASA_RS03910 and ASA_RS23255 | -
Amylomaltase (maltopentaose) | Maltose + Maltopentaose <-> D-Glucose + Maltohexaose | cytosol | 2.4.1.25, 2.4.1.8, 3.2.1.20 | ASA_RS03910 and ASA_RS23255 | -
alpha,alpha-Trehalose-6-phosphate phosphoglucohydrolase | H2O + Trehalose 6-phosphate <-> D-Glucose + D-glucose-6-phosphate | cytosol | 3.2.1.122, 3.2.1.93 | ASA_RS02540 and ASA_RS05800 | -
Amylomaltase (maltotriose) | Maltose + Amylotriose <-> D-Glucose + Maltotetraose | cytosol | 2.4.1.25, 2.4.1.8, 3.2.1.20 | ASA_RS03910 and ASA_RS23255 | -
ATP:alpha-D-glucose-1-phosphate adenylyltransferase | ATP + Glucose-1-phosphate <-> PPi + ADPglucose | cytosol | 2.7.7.27 | ASA_RS09200 and ASA_RS02600 and ASA_RS08185 | -
cellobiose glucohydrolase | H2O + CELB -> 2 beta-D-Glucose | cytosol | 3.2.1.21 | ASA_RS02505 and ASA_RS12715 | -
cellobiose glucohydrolase | H2O + CELB -> 2 D-Glucose | cytosol | 3.2.1.21, 3.2.1.74 | ASA_RS02505 and ASA_RS12715 | -